# Purine metabolism - Saccharolobus islandicus Y.N.15.51
KEGG pathway sin00230
Organism: Saccharolobus islandicus Y.N.15.51 (Prokaryotes > Archaea > Thermoproteota > Saccharolobus)
Projected from a reference pathway through KEGG orthologs, so not all of it need apply to this organism.
Class: Metabolism > Nucleotide metabolism

Adenine ribonucleotide biosynthesis, IMP => ADP,ATP (module M00049, complete in this genome):
1. IMP => N6-(1,2-Dicarboxyethyl)-AMP. GTP + IMP + L-Aspartate <=> GDP + Orthophosphate + N6-(1,2-Dicarboxyethyl)-AMP (R01135, EC 6.3.4.4). Catalysed by adenylosuccinate synthase: YN1551_0948.
2. N6-(1,2-Dicarboxyethyl)-AMP => AMP. N6-(1,2-Dicarboxyethyl)-AMP <=> Fumarate + AMP (R01083, EC 4.3.2.2). Catalysed by adenylosuccinate lyase: YN1551_0945.
3. AMP <=> ADP. ATP + AMP <=> 2 ADP (R00127, EC 2.7.4.3). Catalysed by adenylate kinase: YN1551_1404; adenylate kinase: YN1551_1167.
4. ADP <=> ATP. ATP + NDP <=> ADP + Nucleoside triphosphate (R00331, EC 2.7.4.6). Catalysed by nucleoside-diphosphate kinase: YN1551_0936.

Deoxyribonucleotide biosynthesis, ADP/GDP/CDP/UDP => dATP/dGTP/dCTP/dUTP (module M00053, complete in this genome):
1. ADP => dADP. dADP + Thioredoxin disulfide + H2O <=> Thioredoxin + ADP (R02017, EC 1.17.4.1). Catalysed by ribonucleoside-diphosphate reductase alpha chain: YN1551_1570; ribonucleoside-diphosphate reductase beta chain: YN1551_2898.
2. dADP <=> dATP. ATP + dADP <=> ADP + dATP (R01137, EC 2.7.4.6). Catalysed by nucleoside-diphosphate kinase: YN1551_0936.
3. New starting compound: GDP => dGDP. dGDP + Thioredoxin disulfide + H2O <=> GDP + Thioredoxin (R02019, EC 1.17.4.1). Catalysed by ribonucleoside-diphosphate reductase alpha chain: YN1551_1570; ribonucleoside-diphosphate reductase beta chain: YN1551_2898.
4. dGDP <=> dGTP. ATP + dGDP <=> ADP + dGTP (R01857, EC 2.7.4.6). Catalysed by nucleoside-diphosphate kinase: YN1551_0936.
5. New starting compound: CDP => dCDP. dCDP + Thioredoxin disulfide + H2O <=> Thioredoxin + CDP (R02024, EC 1.17.4.1). Catalysed by ribonucleoside-diphosphate reductase alpha chain: YN1551_1570; ribonucleoside-diphosphate reductase beta chain: YN1551_2898.
6. dCDP => dCTP. ATP + dCDP <=> ADP + dCTP (R02326, EC 2.7.4.6). Catalysed by nucleoside-diphosphate kinase: YN1551_0936.
7. New starting compound: UDP => dUDP. dUDP + Thioredoxin disulfide + H2O <=> Thioredoxin + UDP (R02018, EC 1.17.4.1). Catalysed by ribonucleoside-diphosphate reductase alpha chain: YN1551_1570; ribonucleoside-diphosphate reductase beta chain: YN1551_2898.
8. dUDP => dUTP. ATP + dUDP <=> ADP + dUTP (R02331, EC 2.7.4.6). Catalysed by nucleoside-diphosphate kinase: YN1551_0936.

De novo purine biosynthesis, PRPP + glutamine => IMP (module M00048, partly present):
1. 5-Phospho-alpha-D-ribose 1-diphosphate + L-Glutamine => 5-Phosphoribosylamine. 5-Phosphoribosylamine + Diphosphate + L-Glutamate <=> L-Glutamine + 5-Phospho-alpha-D-ribose 1-diphosphate + H2O (R01072, EC 2.4.2.14). Catalysed by amidophosphoribosyltransferase: YN1551_1330, YN1551_1331.
2. 5-Phosphoribosylamine => 5'-Phosphoribosylglycinamide. ATP + 5-Phosphoribosylamine + Glycine <=> ADP + Orthophosphate + 5'-Phosphoribosylglycinamide (R04144, EC 6.3.4.13). Catalysed by phosphoribosylamine---glycine ligase: YN1551_1332.
3. 5'-Phosphoribosylglycinamide => 5'-Phosphoribosyl-N-formylglycinamide. Formate + ATP + 5'-Phosphoribosylglycinamide <=> ADP + Orthophosphate + 5'-Phosphoribosyl-N-formylglycinamide (R06974, EC 6.3.1.21). Catalysed by phosphoribosylglycinamide formyltransferase 2: YN1551_0700.
4. 5'-Phosphoribosyl-N-formylglycinamide => 2-(Formamido)-N1-(5'-phosphoribosyl)acetamidine. ATP + 5'-Phosphoribosyl-N-formylglycinamide + L-Glutamine + H2O <=> ADP + Orthophosphate + 2-(Formamido)-N1-(5'-phosphoribosyl)acetamidine + L-Glutamate (R04463, EC 6.3.5.3). Catalysed by phosphoribosylformylglycinamidine synthase subunit PurS: YN1551_1327; phosphoribosylformylglycinamidine synthase subunit PurQ / glutaminase: YN1551_1328; phosphoribosylformylglycinamidine synthase subunit PurL: YN1551_1329.
5. 2-(Formamido)-N1-(5'-phosphoribosyl)acetamidine => Aminoimidazole ribotide. ATP + 2-(Formamido)-N1-(5'-phosphoribosyl)acetamidine <=> ADP + Orthophosphate + Aminoimidazole ribotide (R04208, EC 6.3.3.1). Catalysed by phosphoribosylformylglycinamidine cyclo-ligase: YN1551_1333.
6. Aminoimidazole ribotide => 5-Carboxyamino-1-(5-phospho-D-ribosyl)imidazole. ATP + Aminoimidazole ribotide + HCO3- <=> ADP + Orthophosphate + 5-Carboxyamino-1-(5-phospho-D-ribosyl)imidazole (R07404, EC 6.3.4.18). Catalysed by 5-(carboxyamino)imidazole ribonucleotide synthase: YN1551_1702.
7. 5-Carboxyamino-1-(5-phospho-D-ribosyl)imidazole <=> 1-(5-Phospho-D-ribosyl)-5-amino-4-imidazolecarboxylate (R07405, EC 5.4.99.18). Catalysed by 5-(carboxyamino)imidazole ribonucleotide mutase: YN1551_1701.
8. 1-(5-Phospho-D-ribosyl)-5-amino-4-imidazolecarboxylate <=> 1-(5'-Phosphoribosyl)-5-amino-4-(N-succinocarboxamide)-imidazole. ATP + 1-(5-Phospho-D-ribosyl)-5-amino-4-imidazolecarboxylate + L-Aspartate <=> ADP + Orthophosphate + 1-(5'-Phosphoribosyl)-5-amino-4-(N-succinocarboxamide)-imidazole (R04591, EC 6.3.2.6). Catalysed by phosphoribosylaminoimidazole-succinocarboxamide synthase: YN1551_1326.
9. 1-(5'-Phosphoribosyl)-5-amino-4-(N-succinocarboxamide)-imidazole <=> 1-(5'-Phosphoribosyl)-5-amino-4-imidazolecarboxamide. 1-(5'-Phosphoribosyl)-5-amino-4-(N-succinocarboxamide)-imidazole <=> Fumarate + 1-(5'-Phosphoribosyl)-5-amino-4-imidazolecarboxamide (R04559, EC 4.3.2.2). Catalysed by adenylosuccinate lyase: YN1551_0945.
10. 1-(5'-Phosphoribosyl)-5-amino-4-imidazolecarboxamide => 1-(5'-Phosphoribosyl)-5-formamido-4-imidazolecarboxamide. Formate + ATP + 1-(5'-Phosphoribosyl)-5-amino-4-imidazolecarboxamide <=> ADP + Orthophosphate + 1-(5'-Phosphoribosyl)-5-formamido-4-imidazolecarboxamide (R06975, EC 6.3.4.23). Catalysed by 5-formaminoimidazole-4-carboxamide-1-(beta)-D-ribofuranosyl 5'-monophosphate synthetase: YN1551_0946, YN1551_0947.
11. 1-(5'-Phosphoribosyl)-5-formamido-4-imidazolecarboxamide <=> IMP. Reaction R01127. No gene is listed for this step.

Guanine ribonucleotide biosynthesis, IMP => GDP,GTP (module M00050, partly present):
1. IMP => Xanthosine 5'-phosphate. Reaction R01130. No gene is listed for this step.
2. Xanthosine 5'-phosphate => GMP. ATP + Xanthosine 5'-phosphate + Ammonia <=> AMP + Diphosphate + GMP (R01230, EC 6.3.5.2). Catalysed by GMP synthase (glutamine-hydrolysing): YN1551_0655, YN1551_2847. Alternatively: ATP + Xanthosine 5'-phosphate + L-Glutamine + H2O <=> AMP + Diphosphate + GMP + L-Glutamate (R01231, EC 6.3.5.2). Catalysed by GMP synthase (glutamine-hydrolysing): YN1551_0655, YN1551_2847.
3. GMP <=> GDP. Reaction R00332. No gene is listed for this step.
4. GDP <=> GTP. ATP + GDP <=> ADP + GTP (R00330, EC 2.7.4.6). Catalysed by nucleoside-diphosphate kinase: YN1551_0936.

Further reactions:
* D-Ribose 5-phosphate => 5-Phospho-alpha-D-ribose 1-diphosphate. ATP + D-Ribose 5-phosphate <=> AMP + 5-Phospho-alpha-D-ribose 1-diphosphate (R01049, EC 2.7.6.1). Catalysed by ribose-phosphate pyrophosphokinase: YN1551_1679.
* dAMP <=> dADP. ATP + dAMP <=> ADP + dADP (R01547, EC 2.7.4.3). Catalysed by adenylate kinase: YN1551_1404; adenylate kinase: YN1551_1167.
* ADP => P1,P4-Bis(5'-adenosyl)tetraphosphate. ADP + ATP <=> Orthophosphate + P1,P4-Bis(5'-adenosyl)tetraphosphate (R00126, EC 2.7.7.53). Catalysed by ATP adenylyltransferase: YN1551_0953.
* ATP => ADP. ATP + H2O <=> ADP + Orthophosphate (R00086, EC 3.6.1.15). Catalysed by nucleoside-triphosphatase: YN1551_3158.
* ATP => 3',5'-Cyclic AMP. ATP <=> 3',5'-Cyclic AMP + Diphosphate (R00089, EC 4.6.1.1). Catalysed by adenylate cyclase, class 2: YN1551_0957.
* dGTP => dGMP. dGTP + H2O <=> dGMP + Diphosphate (R01855, EC 3.6.1.-). Catalysed by XTP/dITP diphosphohydrolase: YN1551_1135.
* N6-Succino-2-amino-2'-deoxyadenylate => dZMP. N6-Succino-2-amino-2'-deoxyadenylate <=> dZMP + Fumarate (R12851, EC 4.3.2.2). Catalysed by adenylosuccinate lyase: YN1551_0945.
* dZDP => dZTP. dZDP + ATP <=> dZTP + ADP (R12853, EC 2.7.4.6). Catalysed by nucleoside-diphosphate kinase: YN1551_0936.
* Guanosine 3'-diphosphate 5'-triphosphate <=> Guanosine 3',5'-bis(diphosphate). Guanosine 3'-diphosphate 5'-triphosphate + H2O <=> Guanosine 3',5'-bis(diphosphate) + Orthophosphate (R03409, EC 3.6.1.11, 3.6.1.40). Catalysed by exopolyphosphatase / guanosine-5'-triphosphate,3'-diphosphate pyrophosphatase: YN1551_2685.
* GTP => 3',5'-Cyclic GMP. GTP <=> 3',5'-Cyclic GMP + Diphosphate (R00434, EC 4.6.1.1). Catalysed by adenylate cyclase, class 2: YN1551_0957.
* ITP => IDP. ITP + H2O <=> IDP + Orthophosphate (R00719, EC 3.6.1.73). Catalysed by inosine/xanthosine triphosphatase: YN1551_0048.
* IDP <=> ITP. ATP + IDP <=> ADP + ITP (R00722, EC 2.7.4.6). Catalysed by nucleoside-diphosphate kinase: YN1551_0936.
* ITP => IMP. ITP + H2O <=> IMP + Diphosphate (R00720, EC 3.6.1.66). Catalysed by XTP/dITP diphosphohydrolase: YN1551_1135.
* ADP-ribose => D-Ribose 5-phosphate. ADP-ribose + H2O <=> AMP + D-Ribose 5-phosphate (R01054, EC 3.6.1.13, 3.6.1.-). Catalysed by ADP-ribose diphosphatase: YN1551_3154.
* XTP => Xanthosine 5'-phosphate. XTP + H2O <=> Xanthosine 5'-phosphate + Diphosphate (R02720, EC 3.6.1.66). Catalysed by XTP/dITP diphosphohydrolase: YN1551_1135.
* dIDP <=> dITP. ATP + dIDP <=> ADP + dITP (R03530, EC 2.7.4.6). Catalysed by nucleoside-diphosphate kinase: YN1551_0936.
* dITP => 2'-Deoxyinosine 5'-phosphate. dITP + H2O <=> 2'-Deoxyinosine 5'-phosphate + Diphosphate (R03531, EC 3.6.1.66). Catalysed by XTP/dITP diphosphohydrolase: YN1551_1135.
* Sulfate => Adenylyl sulfate. ATP + Sulfate <=> Diphosphate + Adenylyl sulfate (R00529, EC 2.7.7.4). Catalysed by sulfate adenylyltransferase: YN1551_0341.
* Adenylyl sulfate => P1,P4-Bis(5'-adenosyl)tetraphosphate. Adenylyl sulfate + ATP <=> Sulfate + P1,P4-Bis(5'-adenosyl)tetraphosphate (R01618, EC 2.7.7.53). Catalysed by ATP adenylyltransferase: YN1551_0953.

Modules complete in this genome:
* Adenine ribonucleotide biosynthesis, IMP => ADP,ATP (M00049)
* Deoxyribonucleotide biosynthesis, ADP/GDP/CDP/UDP => dATP/dGTP/dCTP/dUTP (M00053)
* PRPP biosynthesis, ribose-5P => PRPP (M00005)
